Cardiolipin Biosynthesis CL(i-12:0/i-20:0/i-14:0/a-13:0) (SMP0053791, PW054699)

Organism: Homo sapiens
Category: Disease

Description
Cardiolipin (CL) is an important component of the inner mitochondrial membrane where it constitutes about 20% of the total lipid composition. It is essential for the optimal function of numerous enzymes that are involved in mitochondrial energy metabolism. (Wikipedia) Cardiolipin biosynthesis occurs mainly in the mitochondria, but there also exists an alternative synthesis route for CDP-diacylglycerol that takes place in the endoplasmic reticulum. This second route may supplement this pathway. All membrane-localized enzymes are coloured dark green in the image. First, dihydroxyacetone phosphate (or glycerone phosphate) from glycolysis is used by the cytosolic enzyme glycerol-3-phosphate dehydrogenase [NAD(+)] to synthesize sn-glycerol 3-phosphate. Second, the mitochondrial outer membrane enzyme glycerol-3-phosphate acyltransferase esterifies an acyl-group to the sn-1 position of sn-glycerol 3-phosphate to form 1-acyl-sn-glycerol 3-phosphate (lysophosphatidic acid or LPA). Third, the enzyme 1-acyl-sn-glycerol-3-phosphate acyltransferase converts LPA into phosphatidic acid (PA or 1,2-diacyl-sn-glycerol 3-phosphate) by esterifying an acyl-group to the sn-2 position of the glycerol backbone. PA is then transferred to the inner mitochondrial membrane to continue cardiolipin synthesis. Fourth, magnesium-dependent phosphatidate cytidylyltransferase catalyzes the conversion of PA into CDP-diacylglycerol. Fifth, CDP-diacylglycerol--glycerol-3-phosphate 3-phosphatidyltransferase synthesizes phosphatidylglycerophosphate (PGP). Sixth, phosphatidylglycerophosphatase and protein-tyrosine phosphatase dephosphorylates PGP to form phosphatidylglycerol (PG). Last, cardiolipin synthase catalyzes the synthesis of cardiolipin by transferring a phosphatidyl group from a second CDP-diacylglycerol to PG. It requires a divalent metal cation cofactor. Newly synthesized cardiolipins undergo remodeling, a process carried out by the enzyme tafazzin. A mutated tafazzin gene disrupts this post-synthetic remodeling and causes Barth syndrome (BTHS), an X-linked human disease (PMID: 16973164). BTHS patients seem to lack acyl specificity and consequently, many potential cardiolipin species can exist (PMID: 16226238).

Proteins
Phosphatidate cytidylyltransferase 2 (CDS2, O95674); Cardiolipin synthase (CRLS1, Q9UJA2); CDP-diacylglycerol--glycerol-3-phosphate 3-phosphatidyltransferase, mitochondrial (PGS1, Q32NB8); Glycerol-3-phosphate acyltransferase 1, mitochondrial (GPAM, Q9HCL2); Glycerol-3-phosphate dehydrogenase [NAD(+)], cytoplasmic (GPD1, P21695); Phosphatidylglycerophosphatase and protein-tyrosine phosphatase 1 (PTPMT1, Q8WUK0); 1-acyl-sn-glycerol-3-phosphate acyltransferase epsilon (AGPAT5, Q9NUQ2)

Metabolites
CDP-DG(i-12:0/i-20:0); CDP-DG(i-14:0/a-13:0); CL(i-12:0/i-20:0/i-14:0/a-13:0); Coenzyme A; Cytidine monophosphate; Cytidine triphosphate; Dihydroxyacetone phosphate; Glycerol 3-phosphate; Hydrogen Ion; Isododecanoyl-CoA; Isoeicosanoyl-CoA; LPA(i-12:0/0:0); NAD; NADH; PA(i-12:0/i-20:0); PG(i-12:0/i-20:0); PGP(i-12:0/i-20:0); Phosphate; Pyrophosphate; Water

Reactions and transport
1. NADH + Dihydroxyacetone phosphate + Hydrogen Ion => NAD + Glycerol 3-phosphate; catalysed by Glycerol-3-phosphate dehydrogenase [NAD(+)], cytoplasmic (GPD1)
2. Isododecanoyl-CoA + Glycerol 3-phosphate => Coenzyme A + LPA(i-12:0/0:0); catalysed by Glycerol-3-phosphate acyltransferase 1, mitochondrial (GPAM)
3. LPA(i-12:0/0:0) + Isoeicosanoyl-CoA => Coenzyme A + PA(i-12:0/i-20:0); catalysed by 1-acyl-sn-glycerol-3-phosphate acyltransferase epsilon (AGPAT5)
4. Cytidine triphosphate + PA(i-12:0/i-20:0) => CDP-DG(i-12:0/i-20:0) + Pyrophosphate; catalysed by Phosphatidate cytidylyltransferase 2 (CDS2); EC 2.7.7.41
5. CDP-DG(i-12:0/i-20:0) + Glycerol 3-phosphate => Cytidine monophosphate + PGP(i-12:0/i-20:0); catalysed by CDP-diacylglycerol--glycerol-3-phosphate 3-phosphatidyltransferase, mitochondrial (PGS1); EC 2.7.8.5
6. Water + PGP(i-12:0/i-20:0) => Phosphate + PG(i-12:0/i-20:0); catalysed by Phosphatidylglycerophosphatase and protein-tyrosine phosphatase 1 (PTPMT1)
7. CDP-DG(i-14:0/a-13:0) + PG(i-12:0/i-20:0) => Cytidine monophosphate + CL(i-12:0/i-20:0/i-14:0/a-13:0); catalysed by Cardiolipin synthase (CRLS1)

Linked pathways
Glycolysis via Dihydroxyacetone phosphate

References
PMID 16678169, PMID 21173190, PMID 22409430, PMID 18238778, PMID 16460752, PMID 24549054, PMID 7772607, PMID 14702039, PMID 17974005